# Aminoacyl-tRNA biosynthesis - Streptococcus pneumoniae OXC141 (serotype 3)
KEGG pathway snx00970
Organism: Streptococcus pneumoniae OXC141 (serotype 3) (Prokaryotes > Bacteria > Bacilli > Streptococcus)
Genes are placed on KEGG's reference pathway by orthology. The organism may not use every step.
Class: Genetic Information Processing > Translation

Reactions
- L-Tyrosine => L-Tyrosyl-tRNA(Tyr). ATP + L-Tyrosine + tRNA(Tyr) <=> AMP + Diphosphate + L-Tyrosyl-tRNA(Tyr) (R02918, EC 6.1.1.1). Catalysed by tyrosyl-tRNA synthetase: tyrS (SPNOXC18520).
- L-Alanine => L-Alanyl-tRNA. ATP + L-Alanine + tRNA(Ala) <=> AMP + Diphosphate + L-Alanyl-tRNA (R03038, EC 6.1.1.7). Catalysed by alanyl-tRNA synthetase: alaS (SPNOXC12160).
- L-Arginine => L-Arginyl-tRNA(Arg). ATP + L-Arginine + tRNA(Arg) <=> AMP + Diphosphate + L-Arginyl-tRNA(Arg) (R03646, EC 6.1.1.19). Catalysed by arginyl-tRNA synthetase: argS (SPNOXC18320).
- L-Asparagine => L-Asparaginyl-tRNA(Asn). ATP + L-Asparagine + tRNA(Asn) <=> AMP + Diphosphate + L-Asparaginyl-tRNA(Asn) (R03648, EC 6.1.1.22). Catalysed by asparaginyl-tRNA synthetase: asnS (SPNOXC13530).
- L-Asparaginyl-tRNA(Asn) => L-Aspartyl-tRNA(Asn). L-Asparaginyl-tRNA(Asn) + L-Glutamate + Orthophosphate + ADP <=> L-Aspartyl-tRNA(Asn) + L-Glutamine + ATP + H2O (R04212, EC 6.3.5.6). Catalysed by aspartyl-tRNA(Asn)/glutamyl-tRNA(Gln) amidotransferase subunit A: gatA (SPNOXC04230); aspartyl-tRNA(Asn)/glutamyl-tRNA(Gln) amidotransferase subunit B: gatB (SPNOXC04220); aspartyl-tRNA(Asn)/glutamyl-tRNA(Gln) amidotransferase subunit C: gatC (SPNOXC04240).
- L-Cysteine => L-Cysteinyl-tRNA(Cys). ATP + L-Cysteine + tRNA(Cys) <=> AMP + Diphosphate + L-Cysteinyl-tRNA(Cys) (R03650, EC 6.1.1.16). Catalysed by cysteinyl-tRNA synthetase: cysS (SPNOXC05420).
- L-Glutamate => L-Glutamyl-tRNA(Gln). ATP + L-Glutamate + tRNA(Gln) <=> AMP + Diphosphate + L-Glutamyl-tRNA(Gln) (R03651, EC 6.1.1.24). Catalysed by nondiscriminating glutamyl-tRNA synthetase: gltX (SPNOXC18240).
- Glutaminyl-tRNA => L-Glutamyl-tRNA(Gln). Glutaminyl-tRNA + L-Glutamate + Orthophosphate + ADP <=> L-Glutamyl-tRNA(Gln) + L-Glutamine + ATP + H2O (R03905, EC 6.3.5.7). Catalysed by aspartyl-tRNA(Asn)/glutamyl-tRNA(Gln) amidotransferase subunit A: gatA; aspartyl-tRNA(Asn)/glutamyl-tRNA(Gln) amidotransferase subunit B: gatB; aspartyl-tRNA(Asn)/glutamyl-tRNA(Gln) amidotransferase subunit C: gatC.
- Glycine => Glycyl-tRNA(Gly). ATP + Glycine + tRNA(Gly) <=> AMP + Diphosphate + Glycyl-tRNA(Gly) (R03654, EC 6.1.1.14). Catalysed by glycyl-tRNA synthetase alpha chain: glyQ (SPNOXC12980); glycyl-tRNA synthetase beta chain: glyS (SPNOXC12970).
- L-Histidine => L-Histidyl-tRNA(His). ATP + L-Histidine + tRNA(His) <=> AMP + Diphosphate + L-Histidyl-tRNA(His) (R03655, EC 6.1.1.21). Catalysed by histidyl-tRNA synthetase: hisS (SPNOXC18740).
- L-Isoleucine => L-Isoleucyl-tRNA(Ile). ATP + L-Isoleucine + tRNA(Ile) <=> AMP + Diphosphate + L-Isoleucyl-tRNA(Ile) (R03656, EC 6.1.1.5). Catalysed by isoleucyl-tRNA synthetase: ileS (SPNOXC14570).
- L-Leucine => L-Leucyl-tRNA. ATP + L-Leucine + tRNA(Leu) <=> AMP + Diphosphate + L-Leucyl-tRNA (R03657, EC 6.1.1.4). Catalysed by leucyl-tRNA synthetase: leuS (SPNOXC02770).
- L-Lysine => L-Lysyl-tRNA. ATP + L-Lysine + tRNA(Lys) <=> AMP + Diphosphate + L-Lysyl-tRNA (R03658, EC 6.1.1.6). Catalysed by lysyl-tRNA synthetase, class II: lysS (SPNOXC06460).
- L-Methionine => L-Methionyl-tRNA. ATP + L-Methionine + tRNA(Met) <=> AMP + Diphosphate + L-Methionyl-tRNA (R03659, EC 6.1.1.10). Catalysed by methionyl-tRNA synthetase: metG (SPNOXC07140).
- L-Methionyl-tRNA + 10-Formyltetrahydrofolate <=> Tetrahydrofolate + N-Formylmethionyl-tRNA (R03940, EC 2.1.2.9). Catalysed by methionyl-tRNA formyltransferase: fmt (SPNOXC15270).
- L-Phenylalanine => L-Phenylalanyl-tRNA(Phe). ATP + L-Phenylalanine + tRNA(Phe) <=> AMP + Diphosphate + L-Phenylalanyl-tRNA(Phe) (R03660, EC 6.1.1.20). Catalysed by phenylalanyl-tRNA synthetase alpha chain: pheS (SPNOXC05310); phenylalanyl-tRNA synthetase beta chain: pheT (SPNOXC05330).
- L-Proline => L-Prolyl-tRNA(Pro). ATP + L-Proline + tRNA(Pro) <=> AMP + Diphosphate + L-Prolyl-tRNA(Pro) (R03661, EC 6.1.1.15). Catalysed by prolyl-tRNA synthetase: proS (SPNOXC02840).
- L-Serine => L-Seryl-tRNA(Ser). ATP + L-Serine + tRNA(Ser) <=> AMP + Diphosphate + L-Seryl-tRNA(Ser) (R03662, EC 6.1.1.11). Catalysed by seryl-tRNA synthetase: serS (SPNOXC03990).
- L-Threonine => L-Threonyl-tRNA(Thr). ATP + L-Threonine + tRNA(Thr) <=> AMP + Diphosphate + L-Threonyl-tRNA(Thr) (R03663, EC 6.1.1.3). Catalysed by threonyl-tRNA synthetase: thrS (SPNOXC14330).
- L-Tryptophan => L-Tryptophanyl-tRNA(Trp). ATP + L-Tryptophan + tRNA(Trp) <=> AMP + Diphosphate + L-Tryptophanyl-tRNA(Trp) (R03664, EC 6.1.1.2). Catalysed by tryptophanyl-tRNA synthetase: trsA (SPNOXC19710).
- L-Valine => L-Valyl-tRNA(Val). ATP + L-Valine + tRNA(Val) <=> AMP + Diphosphate + L-Valyl-tRNA(Val) (R03665, EC 6.1.1.9). Catalysed by valyl-tRNA synthetase: valS (SPNOXC05220).
- L-Aspartate => L-Aspartyl-tRNA(Asp). tRNA(Asp) + L-Aspartate + ATP <=> L-Aspartyl-tRNA(Asp) + Diphosphate + AMP (R05577, EC 6.1.1.12). Catalysed by aspartyl-tRNA synthetase: aspS (SPNOXC18650).
- L-Glutamate => L-Glutamyl-tRNA(Glu). tRNA(Glu) + L-Glutamate + ATP <=> L-Glutamyl-tRNA(Glu) + Diphosphate + AMP (R05578, EC 6.1.1.24). Catalysed by nondiscriminating glutamyl-tRNA synthetase: gltX.
- L-Serine => L-Seryl-tRNA(Sec). ATP + L-Serine + tRNA(Sec) <=> AMP + Diphosphate + L-Seryl-tRNA(Sec) (R08218, EC 6.1.1.11). Catalysed by seryl-tRNA synthetase: serS.

Other genes on the map
- tRNA-Ala-1: tRNA-Ala [K14218]
- tRNA-Ala-4: tRNA-Ala [K14218]
- tRNA-Ala-2: tRNA-Ala [K14218]
- tRNA-Ala-3: tRNA-Ala [K14218]
- tRNA-Arg-1: tRNA-Arg [K14219]
- tRNA-Arg-2: tRNA-Arg [K14219]
- tRNA-Arg-3: tRNA-Arg [K14219]
- tRNA-Arg-4: tRNA-Arg [K14219]
- tRNA-Arg-5: tRNA-Arg [K14219]
- tRNA-Asn-1: tRNA-Asn [K14220]
- tRNA-Asn-2: tRNA-Asn [K14220]
- tRNA-Asp-1: tRNA-Asp [K14221]
- tRNA-Asp-2: tRNA-Asp [K14221]
- tRNA-Cys: tRNA-Cys [K14222]
- tRNA-Gln-1: tRNA-Gln [K14223]
- tRNA-Gln-2: tRNA-Gln [K14223]
- tRNA-Glu-1: tRNA-Glu [K14224]
- tRNA-Glu-4: tRNA-Glu [K14224]
- tRNA-Glu-2: tRNA-Glu [K14224]
- tRNA-Glu-5: tRNA-Glu [K14224]
- tRNA-Glu-3: tRNA-Glu [K14224]
- tRNA-Gly-1: tRNA-Gly [K14225]
- tRNA-Gly-4: tRNA-Gly [K14225]
- tRNA-Gly-2: tRNA-Gly [K14225]
- tRNA-Gly-3: tRNA-Gly [K14225]
- tRNA-His: tRNA-His [K14226]
- tRNA-Ile-1: tRNA-Ile [K14227]
- tRNA-Ile-2: tRNA-Ile [K14227]
- tRNA-Leu-1: tRNA-Leu [K14228]
- tRNA-Leu-3: tRNA-Leu [K14228]
- tRNA-Leu-5: tRNA-Leu [K14228]
- tRNA-Leu-6: tRNA-Leu [K14228]
- tRNA-Leu-2: tRNA-Leu [K14228]
- tRNA-Leu-4: tRNA-Leu [K14228]
- tRNA-Lys-2: tRNA-Lys [K14229]
- tRNA-Lys-3: tRNA-Lys [K14229]
- tRNA-Lys-1: tRNA-Lys [K14229]
- tRNA-Met-2: tRNA-Met [K14230]
- tRNA-Met-1: tRNA-Met [K14230]
- tRNA-Met-4: tRNA-Met [K14230]
- tRNA-Met-3: tRNA-Met [K14230]
- tRNA-Phe-1: tRNA-Phe [K14231]
- tRNA-Phe-2: tRNA-Phe [K14231]
- tRNA-Pro-1: tRNA-Pro [K14232]
- tRNA-Pro-2: tRNA-Pro [K14232]
- tRNA-Ser-3: tRNA-Ser [K14233]
- tRNA-Ser-4: tRNA-Ser [K14233]
- tRNA-Ser-2: tRNA-Ser [K14233]
- tRNA-Ser-1: tRNA-Ser [K14233]
- tRNA-Thr-1: tRNA-Thr [K14234]
- tRNA-Thr-2: tRNA-Thr [K14234]
- tRNA-Thr-3: tRNA-Thr [K14234]
- tRNA-Trp: tRNA-Trp [K14235]
- tRNA-Tyr-1: tRNA-Tyr [K14236]
- tRNA-Tyr-2: tRNA-Tyr [K14236]
- tRNA-Val-1: tRNA-Val [K14237]
- tRNA-Val-3: tRNA-Val [K14237]
- tRNA-Val-2: tRNA-Val [K14237]
